One subsystem of AGORA 1.03 Faecalibacterium prausnitzii A2-165, a genome-scale metabolic model of Faecalibacterium prausnitzii A2-165: 18 reactions and 1 gene.

1. Hydrolysis of L-alanyl-L-aspartate
   L-alanyl-L-aspartate + H2O <=> L-alanine + L-aspartate(1-)  (cytosol)
   Genes: g.1372.peg.1453

2. Hydrolysis of L-alanyl-L-glutamine
   L-alanyl-L-glutamine + H2O <=> L-alanine + L-glutamine  (cytosol)
   Genes: g.1372.peg.1453

3. Hydrolysis of L-alanyl-L-glutamate
   L-alanyl-L-glutamate + H2O <=> L-alanine + L-glutamate(1-)  (cytosol)
   Genes: g.1372.peg.1453

4. Hydrolysis of L-alanylglycine
   L-alanylglycine + H2O <=> L-alanine + Glycine  (cytosol)
   Genes: g.1372.peg.1453

5. Hydrolysis of L-alanyl-L-histidine
   L-alanyl-L-histidine + H2O <=> L-alanine + L-histidine  (cytosol)
   Genes: g.1372.peg.1453

6. Hydrolysis of L-alanyl-L-leucine
   L-alanyl-L-leucine + H2O <=> L-alanine + L-leucine  (cytosol)
   Genes: g.1372.peg.1453

7. Hydrolysis of L-alanyl-L-threonine
   L-alanyl-L-threonine + H2O <=> L-alanine + L-threonine  (cytosol)
   Genes: g.1372.peg.1453

8. Hydrolysis of L-methionyl-L-alanine
   H2O + L-methionyl-L-alanine <=> L-alanine + L-methionine  (cytosol)
   Genes: g.1372.peg.1453

9. Hydrolysis of Glycyl-L-methionine
   Glycyl-L-methionine + H2O <=> Glycine + L-methionine  (cytosol)
   Genes: g.1372.peg.1453

10. Hydrolysis of Glycyl-L-asparagine
   Glycyl-L-asparagine + H2O <=> L-asparagine + Glycine  (cytosol)
   Genes: g.1372.peg.1453

11. Hydrolysis of Glycyl-L-aspartate
   Glycyl-L-aspartate + H2O <=> L-aspartate(1-) + Glycine  (cytosol)
   Genes: g.1372.peg.1453

12. Hydrolysis of Glycyl-L-glutamine
   Glycyl-L-glutamine + H2O <=> L-glutamine + Glycine  (cytosol)
   Genes: g.1372.peg.1453

13. Hydrolysis of Glycyl-L-glutamate
   Glycyl-L-glutamate + H2O <=> L-glutamate(1-) + Glycine  (cytosol)
   Genes: g.1372.peg.1453

14. Hydrolysis of Glycylleucine, EC 3.4.11.2
   Glycylleucine + H2O <=> Glycine + L-leucine  (cytosol)
   Genes: g.1372.peg.1453

15. Hydrolysis of Glycylphenylalanine, EC 3.4.11.2, 3.4.13
   Glycylphenylalanine + H2O <=> Glycine + L-phenylalanine  (cytosol)
   Genes: g.1372.peg.1453

16. Hydrolysis of Prolylglycine, EC 3.4.13.18
   Glycylproline + H2O <=> Glycine + L-proline  (cytosol)
   Genes: g.1372.peg.1453

17. Hydrolysis of Glycyl-L-tyrosine
   Glycyl-L-tyrosine + H2O <=> Glycine + L-tyrosine  (cytosol)
   Genes: g.1372.peg.1453

18. Gly-Cys aminopeptidase
   Gly-Cys + H2O => L-cysteine + Glycine  (cytosol)
   Genes: g.1372.peg.1453

Subsystem: Peptide metabolism